A KEGG organism pathway
Organism: Bradyrhizobium sp. RDM4 (Prokaryotes > Bacteria > Alphaproteobacteria > Bradyrhizobium)
Projected from a reference pathway through KEGG orthologs, so not all of it need apply to this organism.
Only part of this genome's gene assignments is listed here.

Reactions:
  Urea => CO2. Urea + H2O <=> CO2 + 2 Ammonia (R00131, EC 3.5.1.5). Catalysed by urease subunit alpha: ureC (ACKN7S_04525).
  Urea => HCO3-. Urea + 2 H2O <=> HCO3- + 2 Ammonia (R13420, EC 3.5.1.5). Catalysed by urease subunit alpha: ureC.

Name of this pathway: Atrazine degradation - Bradyrhizobium sp. RDM4
KEGG pathway brar00791
Class: Metabolism > Xenobiotics biodegradation and metabolism
